One subsystem of Clostridium nexile DSM 1787 (cgj-tang/MAMBO_MCMC_run), a genome-scale metabolic model of [Clostridium] nexile DSM 1787: 17 reactions and 21 genes.
The model file names no subsystems; reactions are grouped by the subsystem or pathway that their identifiers have in BiGG, VMH, KEGG or MetaCyc, so a group may be only a fragment of its pathway.

1. 3-deoxy-D-arabino-heptulosonate 7-phosphate synthetase, EC 4.1.2.15
   D-Erythrose 4-phosphate + H2O + Phosphoenolpyruvate -> 2-Dehydro-3-deoxy-D-arabino-heptonate 7-phosphate + phosphate  (cytosol)
   Genes: 0000000.0.peg.2783 [g164] and 0000000.0.peg.3118 [g165]

2. 3-dehydroquinate synthase, EC 4.2.3.4
   2-Dehydro-3-deoxy-D-arabino-heptonate 7-phosphate -> 3-Dehydroquinate + phosphate  (cytosol)
   Genes: 0000000.0.peg.2781 [g183]

3. 3-dehydroquinate dehydratase, irreversible, EC 4.2.1.10
   3-Dehydroquinate -> 3-Dehydroshikimate + H2O  (cytosol)
   Genes: 0000000.0.peg.264 [g184]

4. shikimate dehydrogenase, EC 1.1.1.25
   3-Dehydroshikimate + H+ + NADPH <-> NADP+ + Shikimate  (cytosol)
   Genes: 0000000.0.peg.266 [g474] or 0000000.0.peg.2779 [g475]

5. shikimate kinase, EC 2.7.1.71
   ATP + Shikimate -> ADP + H+ + Shikimate 5-phosphate  (cytosol)
   Genes: 500632.7.peg.1733 [g476] or 500632.7.peg.2780 [g140]

6. 3-phosphoshikimate 1-carboxyvinyltransferase, EC 2.5.1.19
   Phosphoenolpyruvate + Shikimate 5-phosphate <-> 5-O-(1-Carboxyvinyl)-3-phosphoshikimate + phosphate  (cytosol)
   Genes: 500632.7.peg.2784 [g446]

7. chorismate synthase, EC 4.2.3.5
   5-O-(1-Carboxyvinyl)-3-phosphoshikimate -> chorismate + phosphate  (cytosol)
   Genes: 500632.7.peg.2782 [g141]

8. anthranilate synthase, EC 4.1.3.27
   chorismate + L-glutamine -> anthranilate + L-glutamate(1-) + H+ + pyruvate  (cytosol)
   Genes: 500632.7.peg.2939 [g80] and 500632.7.peg.2940 [g81]

9. anthranilate phosphoribosyltransferase, EC 2.4.2.18
   anthranilate + 5-Phospho-alpha-D-ribose 1-diphosphate -> Diphosphate + N-(5-Phospho-D-ribosyl)anthranilate  (cytosol)
   Genes: 500632.7.peg.2938 [g79]

10. phenylalanine transaminase, EC 2.6.1.58
   2-Oxoglutarate + L-phenylalanine <-> L-glutamate(1-) + keto-phenylpyruvate  (cytosol)
   Genes: 0000000.0.peg.179 [g413] and 0000000.0.peg.180 [g200]

11. tyrosine transaminase, EC 2.6.1.5
   2-Oxoglutarate + L-tyrosine <-> 3-(4-hydroxyphenyl)pyruvate + L-glutamate(1-)  (cytosol)
   Genes: 0000000.0.peg.179 [g413] and 0000000.0.peg.180 [g200]

12. chorismate mutase, EC 5.4.99.5
   chorismate -> Prephenate  (cytosol)
   Genes: 500632.7.peg.1255 [g139] or 500632.7.peg.2780 [g140]

13. prephenate dehydrogenase, EC 1.3.1.12
   NAD+ + Prephenate -> 3-(4-hydroxyphenyl)pyruvate + CO2 + NADH  (cytosol)
   Genes: 500632.7.peg.2608 [g430]

14. PrephenateNADP+ oxidoreductase(decarboxylating), EC 1.3.1.13
   NADP+ + Prephenate -> 3-(4-hydroxyphenyl)pyruvate + CO2 + NADPH  (cytosol)
   Genes: 0000000.0.peg.2608 [g431]

15. prephenate dehydratase, EC 4.2.1.51
   H+ + Prephenate -> CO2 + H2O + keto-phenylpyruvate  (cytosol)
   Genes: 500632.7.peg.1255 [g139]

16. indole-3-glycerol-phosphate synthase, EC 4.1.1.48
   1-(2-Carboxyphenylamino)-1-deoxy-D-ribulose 5-phosphate + H+ -> C-(3-Indolyl)-glycerol 3-phosphate + CO2 + H2O  (cytosol)
   Genes: 500632.7.peg.2937 [g304]

17. tryptophan synthase (indoleglycerol phosphate), EC 4.2.1.20
   C-(3-Indolyl)-glycerol 3-phosphate + L-serine -> Glyceraldehyde 3-phosphate + H2O + L-tryptophan  (cytosol)
   Genes: 500632.7.peg.2935 [g505] and 500632.7.peg.2936 [g506]

Subsystem: Tyrosine, Tryptophan, and Phenylalanine Metabolism